One subsystem of KBase model GCF_000021865.1, a genome-scale metabolic model of Rhodobacter capsulatus SB 1003: 9 reactions and 15 genes.
The model file names no subsystems; reactions are grouped by the subsystem or pathway that their identifiers have in BiGG, VMH, KEGG or MetaCyc, so a group may be only a fragment of its pathway.

1. Cadmium-translocating P-type ATPase, EC 3.6.3.3, 3.6.3.46, 3.A.3.-.-
   H2O [cytosol] + ATP [cytosol] + Cd2+ [cytosol] => ADP [cytosol] + Phosphate [cytosol] + H+ [cytosol] + Cd2+ [extracellular space]
   Genes: RCAP_RS05230

2. iron (II) transport via ABC system
   H2O [cytosol] + ATP [cytosol] + Fe2+ [extracellular space] => ADP [cytosol] + Phosphate [cytosol] + H+ [cytosol] + Fe2+ [cytosol]
   Genes: feoB [RCAP_RS00460] and feoB [RCAP_RS10080]

3. phosphate-transporting ATPase, EC 3.6.3.27, 3.A.1.7.-, 7.3.2.1
   H2O [cytosol] + ATP [cytosol] + Phosphate [extracellular space] <=> ADP [cytosol] + 2 Phosphate [cytosol] + H+ [cytosol]
   Genes: pstA [RCAP_RS17325] and pstB [RCAP_RS17320] and pstC [RCAP_RS17330] and RCAP_RS17335

4. zinc transport via ABC system, EC 3.A.1.15.-, 7.2.2.s
   H2O [cytosol] + ATP [cytosol] + Zn2+ [extracellular space] => ADP [cytosol] + Phosphate [cytosol] + Zn2+ [cytosol] + H+ [cytosol]
   Genes: RCAP_RS05675 and RCAP_RS05670 and RCAP_RS05660

5. K(+)-importing ATPase, EC 3.6.3.10, 3.6.3.12, 7.2.2.d
   H2O [cytosol] + ATP [cytosol] + K+ [extracellular space] => ADP [cytosol] + Phosphate [cytosol] + H+ [cytosol] + K+ [cytosol]
   Genes: kdpB [RCAP_RS11140] or kdpA [RCAP_RS11135] or kdpC [RCAP_RS11145]

6. sulfate-transporting ATPase, EC 3.6.3.25
   H2O [cytosol] + ATP [cytosol] + Sulfate [extracellular space] => ADP [cytosol] + Phosphate [cytosol] + Sulfate [cytosol] + H+ [cytosol]
   Genes: cysT [RCAP_RS12565] and RCAP_RS13590 and cysW [RCAP_RS12560]

7. ATP phosphohydrolase (ferric-ion-transporting), EC 3.6.3.30, 7.2.2.e
   H2O [cytosol] + ATP [cytosol] + fe3 [extracellular space] => ADP [cytosol] + Phosphate [cytosol] + H+ [cytosol] + fe3 [cytosol]

8. Mercury (Hg+2) ABC transporter
   H2O [cytosol] + ATP [cytosol] + Hg2+ [cytosol] => ADP [cytosol] + Phosphate [cytosol] + H+ [cytosol] + Hg2+ [extracellular space]
   Genes: RCAP_RS05230

9. thiosulfate transport via ABC system, EC 3.6.3.25, 7.3.2.d
   H2O [cytosol] + ATP [cytosol] + H2S2O3 [extracellular space] => ADP [cytosol] + Phosphate [cytosol] + H+ [cytosol] + H2S2O3 [cytosol]
   Genes: RCAP_RS13590

Genes: RCAP_RS05230, feoB, pstA, pstB, pstC, RCAP_RS17335, RCAP_RS05675, RCAP_RS05670, RCAP_RS05660, kdpB, kdpA, kdpC, cysT, RCAP_RS13590, cysW

Subsystem: Inorganic Ion Transport and Metabolism